One subsystem of 1623.0 (lanl/friendlyNets), a genome-scale metabolic model of Ligilactobacillus ruminis: 13 reactions and 20 genes.
The model file names no subsystems; reactions are grouped by the subsystem or pathway that their identifiers have in BiGG, VMH, KEGG or MetaCyc, so a group may be only a fragment of its pathway.

reaction | equation | compartment | EC | gene rule | PMID
ATP:oxaloacetate carboxy-lyase (transphosphorylating;phosphoenolpyruvate-forming) | Oxaloacetate + ATP → CO2 + Phosphoenolpyruvate + ADP | cytosol | 4.1.1.49 | WP_003693538.1 | -
2-phospho-D-glycerate hydro-lyase (phosphoenolpyruvate-forming) | 2-Phospho-D-glycerate ⇌ H2O + Phosphoenolpyruvate | cytosol | 4.2.1.11 | WP_003692594.1 | -
Salicin 6-phosphate glucohydrolase | H2O + Salicin-6P → beta-D-Glucose 6-phosphate + Saligenin | cytosol | 3.2.1.86 | WP_003693065.1 or WP_003692323.1 or WP_003697568.1 or WP_003695941.1 | -
beta-D-Glucose 6-phosphate ketol-isomerase | beta-D-Glucose 6-phosphate ⇌ D-fructose-6-phosphate | cytosol | 5.3.1.9 | WP_003691691.1 | -
D-Glyceraldehyde-3-phosphate:NAD+ oxidoreductase(phosphorylating) | NAD + Phosphate + Glyceraldehyde3-phosphate ⇌ 1,3-Bisphospho-D-glycerate + NADH + H+ | cytosol | 1.2.1.12, 1.2.1.59 | WP_003697126.1 | -
ATP:3-phospho-D-glycerate 1-phosphotransferase | ATP + 3-Phosphoglycerate ⇌ ADP + 1,3-Bisphospho-D-glycerate | cytosol | 2.7.2.3 | WP_003692589.1 | -
(S)-Lactate:NAD+ oxidoreductase | NAD + L-Lactate ⇌ NADH + Pyruvate + H+ | cytosol | 1.1.1.27 | WP_003692896.1 or WP_003692925.1 | -
ATP:pyruvate 2-O-phosphotransferase | ATP + Pyruvate → ADP + Phosphoenolpyruvate + H+ | cytosol | 2.7.1.40 | WP_003698499.1 | -
D-glyceraldehyde-3-phosphate aldose-ketose-isomerase | Glyceraldehyde3-phosphate ⇌ Glycerone-phosphate | cytosol | 5.3.1.1 | WP_003697129.1 | -
Arbutin 6-phosphate glucohydrolase | H2O + Arbutin-6P → Quinol + beta-D-Glucose 6-phosphate | cytosol | 3.2.1.86 | WP_003693065.1 or WP_003692323.1 or WP_003697568.1 or WP_003695941.1 | -
2-Phospho-D-glycerate 2,3-phosphomutase | 2-Phospho-D-glycerate ⇌ 3-Phosphoglycerate | cytosol | 5.4.2.1, 5.4.2.11, 5.4.2.12 | WP_003693261.1 or WP_003692102.1 | -
Ethanol:NAD+ oxidoreductase | Ethanol + NAD ⇌ NADH + H+ + Acetaldehyde | cytosol | 1.1.1.1, 1.1.1.71 | WP_003692135.1 or WP_003697279.1 or WP_003696278.1 or WP_003695956.1 | -
D-glucose 1-epimerase | D-Glucose ⇌ beta-D-Glucose | cytosol | 5.1.3.3 | WP_003692109.1 | -

Subsystem: Glycolysis / Gluconeogenesis